Reactions with no subsystem in Staphylococcus epidermidis NIHLM001
Subsystem of AGORA2 Staphylococcus epidermidis NIHLM001, a genome-scale metabolic model of Staphylococcus epidermidis NIHLM001, version 2.01. It holds 19 reactions and 28 genes.

1. ATP synthase (four protons for one ATP) (ATPS4), EC 3.6.3.14
   ADP [cytosol] + 4 H+ [extracellular space] + phosphate [cytosol] → ATP [cytosol] + H2O [cytosol] + 3 H+ [cytosol]
   Genes: HMPREF9975_RS03845 and unknown gene and HMPREF9975_RS03850 and unknown genes and HMPREF9975_RS03860 and (HMPREF9975_RS03865 or EQW00_RS04205 [WP_002447782.1]) and HMPREF9975_RS03855

2. cytochrome oxidase bd (ubiquinol-8: 2 protons) (CYTBD), EC 1.10.3.14
   2 H+ [cytosol] + 0.5 O2 [cytosol] + Ubiquinol-8 [cytosol] → H2O [cytosol] + 2 H+ [extracellular space] + Ubiquinone-8 [cytosol]
   Genes: 979219.3.2295.peg or 979219.3.2296_19.peg

3. Fe2 NAD oxidoreductase (FE2DH)
   2 Fe2+ + H+ + NAD+ ⇌ 2 Fe3+ + NADH  (cytosol)
   Genes: HMPREF9975_RS03685

4. bio1
   0.0079397 10-Formyltetrahydrofolate + 0.0079397 2-Demethylmenaquinone 8 + 0.0079397 5-Methyltetrahydrofolate + 0.0079397 acyl carrier protein + 0.0018061 Peptidoglycan polymer (n subunits) + 0.0079397 Adenosylcobalamin + 0.0018061 Anteisoheptadecanoyllipoteichoic acid (n=24), linked, unsubstituted + 0.0018061 Anteisoheptadecanoyllipoteichoic acid (n=24), linked, N-acetyl-D-glucosamine + 0.0018061 Anteisoheptadecanoyllipoteichoic acid (n=24), linked, D-alanine substituted + 0.0018061 Anteisoheptadecanoyllipoteichoic acid (n=24), linked, glucose substituted + 0.26756 L-alanine + 0.0079397 S-Adenosyl-L-methionine + 0.1934 L-arginine + 0.14833 L-asparagine + 0.14833 L-aspartate + 41.2914 ATP + 0.0079397 calcium(2+) + 0.0079397 Chloride + 0.0085871 cardiolipin (tetraoctadecanoyl, n-C18:0) + 0.0085871 cardiolipin (14-methyl-hexadecanoyl, anteiso-C17) + 0.0085871 cardiolipin (15-methyl-hexadecanoyl, iso-C17) + 0.0079397 CoA + 0.0079397 Co2+ + 0.026124 CTP + 0.0079397 Cu2+ + 0.056954 L-cysteine + 0.018304 dATP + 0.0085742 dCTP + 0.0085742 dGTP + DNA replication + 0.018304 dTTP + 0.0079397 FAD + 0.0079397 Fe2+ + 0.0079397 Fe3+ + 0.261 L-glutamine + 0.261 L-glutamate + 0.40933 Glycine + 0.0018061 glycerol teichoic acid (n=45), linked, unsubstituted + 0.0018061 glycerol teichoic acid (n=45), linked, D-ala substituted + 0.0018061 glycerol teichoic acid (n=45), linked, glucose substituted + 0.0079397 Reduced glutathione + 0.042403 GTP + 41.257 H+ + 0.081948 L-histidine + 0.0018061 Isoheptadecanoyllipoteichoic acid (n=24), linked, unsubstituted + 0.0018061 Isoheptadecanoyllipoteichoic acid (n=24), linked, N-acetyl-D-glucosamine + 0.0018061 Isoheptadecanoyllipoteichoic acid (n=24), linked, D-alanine substituted + 0.0018061 Isoheptadecanoyllipoteichoic acid (n=24), linked, glucose substituted + 0.27043 L-isoleucine + 0.0079397 potassium + 0.34746 L-leucine + 0.3237 L-lysine + 0.1135 L-methionine + 0.0079397 magnesium + 0.0079397 Mn2+ + 0.0079397 Menaquinone 8 + 0.0079397 NAD+ + 0.0079397 NADP+ + 0.0085871 phosphatidylethanolamine (dioctadecanoyl, n-C18:0) + 0.0085871 Phosphatidylethanolamine (14-methyl-hexadecanoyl, anteiso-C17) + 0.0085871 Phosphatidylethanolamine (15-methyl-hexadecanoyl, iso-C17) + 0.0085871 Phosphatidylglycerol (dioctadecanoyl, n-C18:0) + 0.0085871 Phosphatidylglycerol (14-methyl-hexadecanoyl, anteiso-C17) + 0.0085871 Phosphatidylglycerol (15-methyl-hexadecanoyl, iso-C17) + 0.17619 L-phenylalanine + 0.0079397 Protoheme + 0.16103 L-proline + Protein biosynthesis + 0.0079397 Putrescine + 0.0079397 Pyridoxal 5-phosphate + 0.0079397 Ubiquinone-8 + 0.0079397 Riboflavin + RNA transcription + 0.21675 L-serine + 0.0079397 Siroheme + 0.0079397 sulfate + 0.0079397 Spermidine + 0.0018061 Stearoyllipoteichoic acid (n=24), linked, unsubstituted + 0.0018061 Stearoyllipoteichoic acid (n=24), linked, N-acetyl-D-glucosamine + 0.0018061 Stearoyllipoteichoic acid (n=24), linked, D-alanine substituted + 0.0018061 Stearoyllipoteichoic acid (n=24), linked, glucose substituted + 0.0018061 minor teichoic acid (acetylgalactosamine glucose phosphate, n=30) + 0.0079397 5,6,7,8-Tetrahydrofolate + 0.0079397 Thiamine diphosphate + 0.18684 L-threonine + 0.054496 L-tryptophan + 0.11104 L-tyrosine + 0.0018061 Undecaprenyl diphosphate + 0.028225 UTP + 0.30772 L-valine + 0.0079397 Zinc → 0.0072242 Peptidoglycan polymer (n-1 subunits) + 41.257 ADP + 0.0079397 apoprotein + Produced biomass + 0.0079397 Cobinamide + 0.0079397 5,6-Dimethylbenzimidazole + 45.354 H2O + 41.2491 phosphate + 0.1849 Diphosphate  (cytosol)

5. flavin reductase (NAD) (FLVRx), EC 1.5.1.36, 1.5.1.41
   H+ + NADH + Riboflavin → NAD+ + Reduced riboflavin  (cytosol)
   Genes: HMPREF9975_RS10765

6. hydrogenase (ubiquinone-8: 2 protons) (HYD1), EC 1.12.99.6
   Hydrogen [cytosol] + 2 H+ [cytosol] + Ubiquinone-8 [cytosol] → 2 H+ [extracellular space] + Ubiquinol-8 [cytosol]
   Genes: unknown genes and (HMPREF9975_RS01090 or EQW00_RS08715 [WP_001833075.1]) and unknown genes

7. NADH dehydrogenase (ubiquinone-8 ) (NADH5), EC 1.6.5.3
   H+ + NADH + Ubiquinone-8 → NAD+ + Ubiquinol-8  (cytosol)
   Genes: (HMPREF9975_RS06300 or HMPREF9975_RS06315 or WP_002503491.1 or WP_002439040.1) or HMPREF9975_RS08460

8. NADH dehydrogenase (ubiquinone-8 & 3.5 protons) (NADH6), EC 1.6.5.3
   4.5 H+ [cytosol] + NADH [cytosol] + Ubiquinone-8 [cytosol] → 3.5 H+ [extracellular space] + NAD+ [cytosol] + Ubiquinol-8 [cytosol]
   Genes: HMPREF9975_RS09345

9. NADH dehydrogenase (demethylmenaquinone-8 & 2.8 protons) (NADH8), EC 1.6.5.3
   2-Demethylmenaquinone 8 [cytosol] + 3.8 H+ [cytosol] + NADH [cytosol] → 2-Demethylmenaquinol 8 [cytosol] + 2.8 H+ [extracellular space] + NAD+ [cytosol]
   Genes: HMPREF9975_RS09345

10. NADH dehydrogenase (demethylmenaquinone-8 & 0 protons) (NADH9), EC 1.6.5.3
   2-Demethylmenaquinone 8 + H+ + NADH → 2-Demethylmenaquinol 8 + NAD+  (cytosol)
   Genes: (HMPREF9975_RS06315 or HMPREF9975_RS06300 or WP_002503491.1 or WP_002439040.1) or HMPREF9975_RS08460

11. Nitrate reductase (Ubiquinol-8) (NO3R1), EC 1.7.99.4
   2 H+ [cytosol] + Nitrate [cytosol] + Ubiquinol-8 [cytosol] → H2O [cytosol] + 2 H+ [extracellular space] + Nitrite [cytosol] + Ubiquinone-8 [cytosol]
   Genes: 979219.3.1003_1.peg or 979219.3.1004_2.peg or 979219.3.1005_4.peg or 979219.3.1006_3.peg

12. nitrite Reductase (NADH) (NTRIR2x), EC 1.7.1.15
   5 H+ + 3 NADH + Nitrite → 2 H2O + 3 NAD+ + Ammonium  (cytosol)
   Genes: 979219.3.1000_49.peg

13. Nitrite reductase (NADP) (NTRIR2y), EC 1.7.1.4
   5 H+ + 3 NADPH + Nitrite → 2 H2O + 3 NADP+ + Ammonium  (cytosol)
   Genes: 979219.3.1000_49.peg

14. sn-glycerol 3-phosphate:quinone oxidoreductase (SNG3PQOR)
   Glycerol 3-phosphate + Chinone ⇌ Dihydroxyacetone phosphate + Hydroquinone  (cytosol)
   Genes: WP_002502380.1

15. Cytochrome oxidase, proton pump (Menaquinol) (CYOmq), EC 1.10.3.12
   4 H+ [cytosol] + Menaquinol 8 [cytosol] + 0.5 O2 [cytosol] → H2O [cytosol] + 4 H+ [extracellular space] + Menaquinone 8 [cytosol]
   Genes: 979219.3.306_10.peg or 979219.3.307_9.peg or 979219.3.308_11.peg or 979219.3.309_12.peg

16. NADH dehydrogenase (menaquinone-8 & 0 protons) (NADH10), EC 1.6.5.3
   H+ + Menaquinone 8 + NADH → Menaquinol 8 + NAD+  (cytosol)
   Genes: (WP_002439040.1 or WP_002503491.1 or HMPREF9975_RS06315 or HMPREF9975_RS06300) or HMPREF9975_RS08460

17. cytochrome oxidase bd (menaquinol-8: 2 protons) (CYTBD2), EC 1.10.3.12
   2 H+ [cytosol] + Menaquinol 8 [cytosol] + 0.5 O2 [cytosol] → H2O [cytosol] + 2 H+ [extracellular space] + Menaquinone 8 [cytosol]
   Genes: 979219.3.2295.peg or 979219.3.2296_19.peg

18. NADH dehydrogenase (menaquinone-8 & 2 protons) (NADH7), EC 1.6.5.3
   3 H+ [cytosol] + Menaquinone 8 [cytosol] + NADH [cytosol] → 2 H+ [extracellular space] + Menaquinol 8 [cytosol] + NAD+ [cytosol]
   Genes: HMPREF9975_RS09345

19. Nitrate reductase (Menaquinol-8) (NO3R2), EC 1.7.99.4
   2 H+ [cytosol] + Menaquinol 8 [cytosol] + Nitrate [cytosol] → H2O [cytosol] + 2 H+ [extracellular space] + Menaquinone 8 [cytosol] + Nitrite [cytosol]
   Genes: 979219.3.1003_1.peg or 979219.3.1004_2.peg or 979219.3.1005_4.peg or 979219.3.1006_3.peg

Genes: HMPREF9975_RS03845, HMPREF9975_RS03850, HMPREF9975_RS03860, HMPREF9975_RS03865, EQW00_RS04205, HMPREF9975_RS03855, 979219.3.306_10.peg, 979219.3.307_9.peg, 979219.3.308_11.peg, 979219.3.309_12.peg, 979219.3.2295.peg, 979219.3.2296_19.peg, HMPREF9975_RS03685, HMPREF9975_RS10765, HMPREF9975_RS01090, EQW00_RS08715, WP_002439040.1, WP_002503491.1, HMPREF9975_RS06315, HMPREF9975_RS06300, HMPREF9975_RS08460, HMPREF9975_RS09345, 979219.3.1003_1.peg, 979219.3.1004_2.peg, 979219.3.1005_4.peg, 979219.3.1006_3.peg, 979219.3.1000_49.peg, WP_002502380.1